EMBL GEMs Plesiomonas shigelloides NCTC10360: Reactions with no subsystem
Organism: Plesiomonas shigelloides NCTC10360
15 reactions and 17 genes.

1. Alcohol dehydrogenase (butanol) NADP depnedent, EC 1.1.1, 1.1.1.-, 1.1.1.1
   NADP+ + Butanol → Butanal + H+ + NADPH  (cytosol)
   Genes: WP_064977843.1

2. Oxygen Independent coproporphyrinogen-III oxidase
   2 S-Adenosyl-L-methionine + Coproporphyrinogen III + 2 NADPH + 2 Ferredoxin (oxidized form 4:2) → 2 CO2 + 2 5'-Deoxyadenosine + 2 H+ + 2 L-Methionine + 2 NADP+ + Protoporphyrinogen IX + 2 Ferredoxin (reduced form 4:2)  (cytosol)
   Genes: WP_064977592.1

3. Biomass reaction
   0.000215957 10-Formyltetrahydrofolate + 0.497466 L-Alanine + 0.000215957 S-Adenosyl-L-methionine + 0.286451 L-Arginine + 0.233442 L-Asparagine + 0.233442 L-Aspartate + 52.4155 ATP + 0.00504062 Calcium + 0.00504062 Chloride + 0.000557809 CoA + 9.68419e-05 Co2+ + 0.129292 CTP + 0.000686609 Cu2+ + 0.0886878 L-Cysteine + 0.0253397 DATP + 0.0261638 DCTP + 0.0261638 DGTP + 0.0253397 DTTP + 0.000215957 FAD + 0.00650293 Fe2+ + 0.00756142 Fe3+ + 0.254849 L-Glutamine + 0.254849 L-Glutamate + 0.59329 Glycine + 0.208303 GTP + 47.0666 H2O + 0.0917461 L-Histidine + 0.281354 L-Isoleucine + 0.189029 Potassium + 0.436303 L-Leucine + 0.332324 L-Lysine + 0.148832 L-Methionine + 0.00840103 Magnesium + 0.000215957 5,10-Methylenetetrahydrofolate + 0.000669178 Mn2+ + 9.68419e-05 Menaquinol 8 + 0.00177318 NAD+ + 0.000432883 NADP+ + 0.179414 L-Phenylalanine + 0.214074 L-Proline + 0.000215957 Pyridoxal 5'-phosphate + 0.000215957 Riboflavin + 0.208977 L-Serine + 0.004201 Sulfate + 0.000215957 5,6,7,8-Tetrahydrofolate + 0.000215957 Thiamine diphosphate + 0.245675 L-Threonine + 0.0550478 L-Tryptophan + 0.133541 L-Tyrosine + 0.0968419 Undecaprenyl-diphospho-N-acetylmuramoyl-(N-acetylglucosamine)-L-ala-D-glu-meso-2,6-diaminopimeloyl-D-ala-D-ala + 0.139553 UTP + 0.409798 L-Valine + 0.000330231 Zinc → 52.2462 ADP + 52.2462 H+ + 52.242 Phosphate + 0.749462 Diphosphate  (cytosol)

4. NAD(P)H-flavin oxidoreductase, EC 1.5.1.39
   Reduced FMN + NADP+ → FMN + H+ + NADPH  (cytosol)

5. Flavodoxin reductase (NADPH), EC 1.19.1.1, 1.19.1.
   H+ + NADPH + Flavodoxin (oxidized) - obsolete → NADP+ + Flavodoxin (reduced) - obsolete  (cytosol)
   Genes: (fldA and WP_064978283.1) or (fldB and WP_064978283.1) or (WP_064977043.1 and WP_064978105.1) or (WP_064977043.1 and WP_064978237.1)

6. Glutaredoxin reductase, EC 1.8.4.2
   Glutaredoxin (oxidized) + 2 Reduced glutathione → Glutaredoxin (reduced) + Oxidized glutathione  (cytosol)
   Genes: WP_010863828.1 or LPH35_RS01150 or LPH35_RS04435 or WP_039046067.1

7. SCYSSL
   2 Reduced glutathione + S-Sulfo-L-cysteine ⇌ L-Cysteine + Oxidized glutathione + H+ + Sulfite  (cytosol)

8. Acetohydroxy acid isomeroreductase, EC 1.1.1.86
   (S)-2-Acetolactate + H+ + NADPH → (R)-2,3-Dihydroxy-3-methylbutanoate + NADP+  (cytosol)
   Genes: WP_064977060.1

9. 3-ketoacyl-CoA thiolase, EC 2.3.1.9
   3-Oxohexanoyl-CoA + CoA → Acetyl-CoA + Butanoyl-CoA  (cytosol)
   Genes: WP_064977418.1 or LPH35_RS00490 or WP_064978367.1

10. 3-ketoacyl-CoA thiolase, EC 2.3.1.9
   3-Oxooctanoyl-CoA + CoA → Acetyl-CoA + Hexanoyl-CoA (n-C6:0CoA)  (cytosol)
   Genes: WP_064977418.1 or WP_064978367.1

11. 3-ketoacyl-CoA thiolase, EC 2.3.1.9
   3-Oxodecanoyl-CoA + CoA → Acetyl-CoA + Octanoyl-CoA (n-C8:0CoA)  (cytosol)
   Genes: WP_064977418.1 or WP_064978367.1

12. 3-ketoacyl-CoA thiolase, EC 2.3.1.9
   3-Oxododecanoyl-CoA + CoA → Acetyl-CoA + Decanoyl-CoA (n-C10:0CoA)  (cytosol)
   Genes: WP_064977418.1 or WP_064978367.1

13. 3-ketoacyl-CoA thiolase, EC 2.3.1.9
   3-Oxotetradecanoyl-CoA + CoA → Acetyl-CoA + Dodecanoyl-CoA (n-C12:0CoA)  (cytosol)
   Genes: WP_064977418.1 or WP_064978367.1

14. 3-ketoacyl-CoA thiolase, EC 2.3.1.9
   3-Oxohexadecanoyl-CoA + CoA → Acetyl-CoA + Tetradecanoyl-CoA (n-C14:0CoA)  (cytosol)
   Genes: WP_064977418.1 or WP_064978367.1

15. Phosphonate hydrogenase (periplasm)
   H2O + Phosphonate → H2 + Phosphate  (periplasm)
   Genes: WP_064977616.1